Cardiolipin Biosynthesis CL(i-13:0/15:0/i-16:0/i-24:0) (SMP0232869)

Organism: Homo sapiens
Category: Metabolite Pathway / Metabolic

Description:
Cardiolipin (CL) is an important component of the inner mitochondrial membrane where it constitutes about 20% of the total lipid composition. It is essential for the optimal function of numerous enzymes that are involved in mitochondrial energy metabolism (Wikipedia). Cardiolipin biosynthesis occurs mainly in the mitochondria, but there also exists an alternative synthesis route for CDP-diacylglycerol that takes place in the endoplasmic reticulum. This second route may supplement this pathway. All membrane-localized enzymes are coloured dark green in the image. First, dihydroxyacetone phosphate (or glycerone phosphate) from glycolysis is used by the cytosolic enzyme glycerol-3-phosphate dehydrogenase [NAD(+)] to synthesize sn-glycerol 3-phosphate. Second, the mitochondrial outer membrane enzyme glycerol-3-phosphate acyltransferase esterifies an acyl-group to the sn-1 position of sn-glycerol 3-phosphate to form 1-acyl-sn-glycerol 3-phosphate (lysophosphatidic acid or LPA). Third, the enzyme 1-acyl-sn-glycerol-3-phosphate acyltransferase converts LPA into phosphatidic acid (PA or 1,2-diacyl-sn-glycerol 3-phosphate) by esterifying an acyl-group to the sn-2 position of the glycerol backbone. PA is then transferred to the inner mitochondrial membrane to continue cardiolipin synthesis. Fourth, magnesium-dependent phosphatidate cytidylyltransferase catalyzes the conversion of PA into CDP-diacylglycerol. Fifth, CDP-diacylglycerol--glycerol-3-phosphate 3-phosphatidyltransferase synthesizes phosphatidylglycerophosphate (PGP). Sixth, phosphatidylglycerophosphatase and protein-tyrosine phosphatase dephosphorylates PGP to form phosphatidylglycerol (PG). Last, cardiolipin synthase catalyzes the synthesis of cardiolipin by transferring a phosphatidyl group from a second CDP-diacylglycerol to PG. It requires a divalent metal cation cofactor.

Reactions among these elements:
1. Dihydroxyacetone phosphate + NADH => Glycerol 3-phosphate + NAD; catalysed by Glycerol-3-phosphate dehydrogenase [NAD(+)], cytoplasmic (GPD1)
2. Isotridecanoyl-CoA + Glycerol 3-phosphate => Coenzyme A + LysoPA(i-13:0/0:0); catalysed by Glycerol-3-phosphate acyltransferase (GPAM)

Proteins:
Glycerol-3-phosphate dehydrogenase [NAD(+)], cytoplasmic (GPD1, P21695); 1-Acyl-sn-glycerol-3-phosphate acyltransferase epsilon (AGPAT5, Q9NUQ2); Phosphatidate cytidylyltransferase 2 (CDS2, O95674); CDP-diacylglycerol--glycerol-3-phosphate 3-phosphatidyltransferase, mitochondrial (PGS1, Q32NB8); Phosphatidylglycerophosphatase and protein-tyrosine phosphatase 1 (PTPMT1, Q8WUK0); Cardiolipin synthase (CRLS1, Q9UJA2); Glycerol-3-phosphate acyltransferase

Genes in the diagram:
GPAM

Metabolites:
CDP-DG(i-16:0/i-24:0); Coenzyme A; Cytidine monophosphate; Cytidine triphosphate; Dihydroxyacetone phosphate; Glycerol 3-phosphate; Hydrogen Ion; Isotridecanoyl-CoA; LysoPA(i-13:0/0:0); NAD; NADH; Pentadecanoyl-CoA; PG(16:0/16:0); Phosphate; Pyrophosphate; Water

References:
PMID 16678169, PMID 21173190, PMID 22409430, PMID 18238778, PMID 16460752, PMID 24549054, PMID 7772607, PMID 14702039, PMID 17974005